glycolysis II (from fructose 6-phosphate) in Ectocarpus
Subsystem of phaeogem Ectocarpus sp2 MALE, a genome-scale metabolic model of Ectocarpus. It holds 10 reactions and 52 genes.

1. 2-Phospho-D-glycerate hydro-lyase (2PGADEHYDRAT-RXN)
   2-phospho-D-glycerate <=> phosphoenolpyruvate + H2O  (cytosol)
   Genes: (Ecto_sp2_M_contig4162_10171_1) or (Ecto_sp2_M_contig1280_2048_1)

2. ATP:pyruvate O2-phosphotransferase (PEPDEPHOS-RXN)
   H+ + phosphoenolpyruvate + ADP => pyruvate + ATP  (cytosol)
   Genes: (Ecto_sp2_M_contig256_7120_1) or (Ecto_sp2_M_contig12917_2137_1) or (Ecto_sp2_M_contig345_8962_1) or (Ecto_sp2_M_contig22244_6227_1)

3. 2-Phospho-D-glycerate 2,3-phosphomutase (3PGAREARR-RXN)
   2-phospho-D-glycerate <=> 3-phospho-D-glycerate  (cytosol)
   Genes: (Ecto_sp2_M_contig300_8123_1) or (Ecto_sp2_M_contig14093_2867_1) or (Ecto_sp2_M_contig8073_15074_1) or (Ecto_sp2_M_contig1616_3926_1) or (Ecto_sp2_M_contig5977_12744_1) or (Ecto_sp2_M_contig2214_6196_1) or (Ecto_sp2_M_contig387_9702_1) or (Ecto_sp2_M_contig2587_7191_1) or (Ecto_sp2_M_contig2537_7057_1)

4. ATP:3-phospho-D-glycerate 1-phosphotransferase (PHOSGLYPHOS-RXN)
   3-phospho-D-glycerate + ATP <=> 3-phospho-D-glyceroyl phosphate + ADP  (cytosol)
   Genes: (Ecto_sp2_M_contig881_15790_1) or (Ecto_sp2_M_contig3007_8141_1) or (Ecto_sp2_M_contig5391_11950_1) or (Ecto_sp2_M_contig822_15201_1) or (Ecto_sp2_M_contig338_8839_1) or (Ecto_sp2_M_contig1234_1732_1) or (Ecto_sp2_M_contig1010_93_1) or (Ecto_sp2_M_contig1010_93_1 and Ecto_sp2_M_contig338_8839_1) or (Ecto_sp2_M_contig881_15790_1 and Ecto_sp2_M_contig1627_3978_1) or (Ecto_sp2_M_contig1627_3978_1) or (Ecto_sp2_M_contig1234_1733_1) or (Ecto_sp2_M_contig1234_1733_1 and Ecto_sp2_M_contig1234_1732_1)

5. D-Glyceraldehyde-3-phosphate:NAD+ oxidoreductase(phosphorylating) (GAPOXNPHOSPHN-RXN)
   D-glyceraldehyde 3-phosphate + phosphate + NAD+ <=> H+ + 3-phospho-D-glyceroyl phosphate + NADH  (cytosol)
   Genes: (Ecto_sp2_M_contig6237_13072_1) or (Ecto_sp2_M_contig13446_2456_1) or (Ecto_sp2_M_contig1047_375_1) or (Ecto_sp2_M_contig16083_3896_1) or (Ecto_sp2_M_contig16083_3896_1 and Ecto_sp2_M_contig13446_2456_1)

6. 2-Phospho-D-glycerate 2,3-phosphomutase (RXN-15513)
   2-phospho-D-glycerate <=> 3-phospho-D-glycerate  (cytosol)
   Genes: (Ecto_sp2_M_contig2214_6196_1 and Ecto_sp2_M_contig2587_7192_1 and Ecto_sp2_M_contig2214_6197_1) or (Ecto_sp2_M_contig2214_6197_1) or (Ecto_sp2_M_contig784_14840_1) or (Ecto_sp2_M_contig2537_7057_1) or (Ecto_sp2_M_contig784_14841_1) or (Ecto_sp2_M_contig8073_15074_1) or (Ecto_sp2_M_contig2214_6196_1) or (Ecto_sp2_M_contig784_14840_1 and Ecto_sp2_M_contig784_14841_1) or (Ecto_sp2_M_contig2587_7191_1) or (Ecto_sp2_M_contig5977_12744_1) or (Ecto_sp2_M_contig5495_12097_1) or (Ecto_sp2_M_contig2214_6196_1 and Ecto_sp2_M_contig2214_6197_1) or (Ecto_sp2_M_contig2587_7192_1)

7. 6-phosphofructokinase (6PFRUCTPHOS-RXN)
   ATP + β-D-fructofuranose 6-phosphate => H+ + ADP + β-D-fructofuranose 1,6-bisphosphate  (cytosol)
   Genes: (Ecto_sp2_M_contig741_14418_1) or (Ecto_sp2_M_contig2645_7324_1) or (Ecto_sp2_M_contig7789_14784_1)

8. 1,6-Diphosphofructose aldolase (F16ALDOLASE-RXN)
   β-D-fructofuranose 1,6-bisphosphate <=> D-glyceraldehyde 3-phosphate + glycerone phosphate  (cytosol)
   Genes: (Ecto_sp2_M_contig257_7147_1) or (Ecto_sp2_M_contig9674_16564_1) or (Ecto_sp2_M_contig43_10369_1) or (Ecto_sp2_M_contig803_15026_1) or (Ecto_sp2_M_contig14586_3144_1) or (Ecto_sp2_M_contig7096_14100_1) or (Ecto_sp2_M_contig1244_1791_1)

9. D-Glyceraldehyde-3-phosphate ketol-isomerase (TRIOSEPISOMERIZATION-RXN)
   D-glyceraldehyde 3-phosphate <=> glycerone phosphate  (cytosol)
   Genes: (Ecto_sp2_M_contig8308_15298_1) or (Ecto_sp2_M_contig881_15790_1 and Ecto_sp2_M_contig1627_3978_1) or (Ecto_sp2_M_contig1010_93_1 and Ecto_sp2_M_contig338_8839_1) or (Ecto_sp2_M_contig6237_13072_1)

10. D-fructose 1,6-diphosphatase (F16BDEPHOS-RXN)
   β-D-fructofuranose 1,6-bisphosphate + H2O => β-D-fructofuranose 6-phosphate + phosphate  (cytosol)
   Genes: (Ecto_sp2_M_contig24410_6796_1) or (Ecto_sp2_M_contig1883_5061_1) or (Ecto_sp2_M_contig5326_11869_1) or (Ecto_sp2_M_contig139_2745_1) or (Ecto_sp2_M_contig2893_7863_1) or (Ecto_sp2_M_contig3834_9638_1) or (Ecto_sp2_M_contig12628_1913_1 and Ecto_sp2_M_contig1883_5061_1) or (Ecto_sp2_M_contig5326_11869_1 and Ecto_sp2_M_contig3834_9638_1 and Ecto_sp2_M_contig139_2745_1) or (Ecto_sp2_M_contig2619_7265_1)